# Cardiolipin Biosynthesis CL(a-13:0/14:0/i-14:0/i-22:0) (SMP0309540)

Organism: Mus musculus
Category: Metabolite Pathway / Metabolic

## Summary
Cardiolipin (CL) is an important component of the inner mitochondrial membrane where it constitutes about 20% of the total lipid composition. It is essential for the optimal function of numerous enzymes that are involved in mitochondrial energy metabolism (Wikipedia). Cardiolipin biosynthesis occurs mainly in the mitochondria, but there also exists an alternative synthesis route for CDP-diacylglycerol that takes place in the endoplasmic reticulum. This second route may supplement this pathway. All membrane-localized enzymes are coloured dark green in the image. First, dihydroxyacetone phosphate (or glycerone phosphate) from glycolysis is used by the cytosolic enzyme glycerol-3-phosphate dehydrogenase [NAD(+)] to synthesize sn-glycerol 3-phosphate. Second, the mitochondrial outer membrane enzyme glycerol-3-phosphate acyltransferase esterifies an acyl-group to the sn-1 position of sn-glycerol 3-phosphate to form 1-acyl-sn-glycerol 3-phosphate (lysophosphatidic acid or LPA). Third, the enzyme 1-acyl-sn-glycerol-3-phosphate acyltransferase converts LPA into phosphatidic acid (PA or 1,2-diacyl-sn-glycerol 3-phosphate) by esterifying an acyl-group to the sn-2 position of the glycerol backbone. PA is then transferred to the inner mitochondrial membrane to continue cardiolipin synthesis. Fourth, magnesium-dependent phosphatidate cytidylyltransferase catalyzes the conversion of PA into CDP-diacylglycerol. Fifth, CDP-diacylglycerol--glycerol-3-phosphate 3-phosphatidyltransferase synthesizes phosphatidylglycerophosphate (PGP). Sixth, phosphatidylglycerophosphatase and protein-tyrosine phosphatase dephosphorylates PGP to form phosphatidylglycerol (PG). Last, cardiolipin synthase catalyzes the synthesis of cardiolipin by transferring a phosphatidyl group from a second CDP-diacylglycerol to PG. It requires a divalent metal cation cofactor.

## References
PMID 3027100, PMID 3755721, PMID 3015943, PMID 1721057, PMID 16682971, PMID 16141072